One subsystem of AGORA2 Staphylococcus aureus M0340, a genome-scale metabolic model of Staphylococcus aureus M0340, version 2.01: 18 reactions and 3 genes.

1. Hydrolysis of L-alanyl-L-aspartate, EC 3.4.11.23
   L-alanyl-L-aspartate + H2O <=> L-alanine + L-aspartate  (cytosol)
   Genes: SYQ_RS17330 or SYQ_RS11510 or SYQ_RS15285
   MetaNetX MNXR63966

2. Hydrolysis of L-alanyl-L-glutamine, EC 3.4.11.23
   L-alanyl-L-glutamine + H2O <=> L-alanine + L-glutamine  (cytosol)
   Genes: SYQ_RS17330 or SYQ_RS11510 or SYQ_RS15285
   MetaNetX MNXR63967

3. Hydrolysis of L-alanyl-L-glutamate, EC 3.4.11.23
   L-alanyl-L-glutamate + H2O <=> L-alanine + L-glutamate  (cytosol)
   Genes: SYQ_RS17330 or SYQ_RS11510 or SYQ_RS15285
   MetaNetX MNXR46338

4. Hydrolysis of L-alanylglycine, EC 3.4.11.23
   L-alanylglycine + H2O <=> L-alanine + Glycine  (cytosol)
   Genes: SYQ_RS17330 or SYQ_RS11510 or SYQ_RS15285
   MetaNetX MNXR63968

5. Hydrolysis of L-alanyl-L-histidine, EC 3.4.11.23
   L-alanyl-L-histidine + H2O <=> L-alanine + L-histidine  (cytosol)
   Genes: SYQ_RS17330 or SYQ_RS11510 or SYQ_RS15285
   MetaNetX MNXR63969

6. Hydrolysis of L-alanyl-L-leucine, EC 3.4.11.23
   L-alanyl-L-leucine + H2O <=> L-alanine + L-leucine  (cytosol)
   Genes: SYQ_RS17330 or SYQ_RS11510 or SYQ_RS15285
   MetaNetX MNXR14387

7. Hydrolysis of L-alanyl-L-threonine, EC 3.4.11.23
   L-alanyl-L-threonine + H2O <=> L-alanine + L-threonine  (cytosol)
   Genes: SYQ_RS17330 or SYQ_RS11510 or SYQ_RS15285
   MetaNetX MNXR80879

8. Hydrolysis of L-methionyl-L-alanine, EC 3.4.11.23
   H2O + L-methionyl-L-alanine <=> L-alanine + L-methionine  (cytosol)
   Genes: SYQ_RS17330 or SYQ_RS11510 or SYQ_RS15285
   MetaNetX MNXR80876

9. Hydrolysis of Glycyl-L-methionine, EC 3.4.11.23
   Glycyl-L-methionine + H2O <=> Glycine + L-methionine  (cytosol)
   Genes: SYQ_RS17330 or SYQ_RS11510 or SYQ_RS15285
   MetaNetX MNXR63965

10. Hydrolysis of Glycyl-L-asparagine, EC 3.4.11.23
   Glycyl-L-asparagine + H2O <=> L-asparagine + Glycine  (cytosol)
   Genes: SYQ_RS17330 or SYQ_RS11510 or SYQ_RS15285
   MetaNetX MNXR63971

11. Hydrolysis of Glycyl-L-aspartate, EC 3.4.11.23
   Glycyl-L-aspartate + H2O <=> L-aspartate + Glycine  (cytosol)
   Genes: SYQ_RS17330 or SYQ_RS11510 or SYQ_RS15285
   MetaNetX MNXR63975

12. Hydrolysis of Glycyl-L-glutamine, EC 3.4.11.23
   Glycyl-L-glutamine + H2O <=> L-glutamine + Glycine  (cytosol)
   Genes: SYQ_RS17330 or SYQ_RS11510 or SYQ_RS15285
   MetaNetX MNXR63972

13. Hydrolysis of Glycyl-L-glutamate, EC 3.4.11.23
   Glycyl-L-glutamate + H2O <=> L-glutamate + Glycine  (cytosol)
   Genes: SYQ_RS17330 or SYQ_RS11510 or SYQ_RS15285
   MetaNetX MNXR63973

14. Hydrolysis of Glycylleucine, EC 3.4.11.2
   Glycylleucine + H2O <=> Glycine + L-leucine  (cytosol)
   Genes: SYQ_RS17330 or SYQ_RS11510 or SYQ_RS15285
   MetaNetX MNXR100349

15. Hydrolysis of Glycylphenylalanine, EC 3.4.11.2
   Glycylphenylalanine + H2O <=> Glycine + L-phenylalanine  (cytosol)
   Genes: SYQ_RS17330 or SYQ_RS11510 or SYQ_RS15285
   MetaNetX MNXR100357

16. Hydrolysis of Prolylglycine, EC 3.4.13.18
   Glycylproline + H2O <=> Glycine + L-proline  (cytosol)
   Genes: SYQ_RS17330 or SYQ_RS11510 or SYQ_RS15285
   MetaNetX MNXR100360

17. Hydrolysis of Glycyl-L-tyrosine, EC 3.4.11.23
   Glycyl-L-tyrosine + H2O <=> Glycine + L-tyrosine  (cytosol)
   Genes: SYQ_RS17330 or SYQ_RS11510 or SYQ_RS15285
   MetaNetX MNXR29607

18. Gly-Cys aminopeptidase
   Gly-Cys + H2O => L-cysteine + Glycine  (cytosol)
   Genes: SYQ_RS17330 or SYQ_RS11510 or SYQ_RS15285
   MetaNetX MNXR29604

Genes: SYQ_RS17330, SYQ_RS11510, SYQ_RS15285

Subsystem: Peptide metabolism